One subsystem of blankName (saracardoso/Metabolic_Models), a genome-scale metabolic model of Homo sapiens: 62 reactions and 18 genes.

reaction | equation | compartment | EC | gene rule | PMID
MAR03925 | dihydrobiopterin + H+ + NADH ⇌ NAD+ + tetrahydrobiopterin | cytosol | 1.5.1.34 | QDPR | 7317032
MAR04654 | folate + NADH ⇌ dihydrofolate + NAD+ | cytosol | 1.5.1.3 | DHFR2 or DHFR | 15153070, 1631094, 6882460
MAR04332 | dihydrofolate + H+ + NADH ⇌ NAD+ + THF | cytosol | 1.5.1.3 | DHFR2 or DHFR | 15153070, 1631094, 6882460
MAR03972 | formaldehyde + THF → 5,10-methylene-THF + H2O | cytosol | - | - | - Closed in the default model.
MAR04442 | 5,10-methenyl-THF + NADPH ⇌ 5,10-methylene-THF + NADP+ | cytosol | 1.5.1.5 | MTHFD1 | 12937168, 14597174, 15033905, 16171773, 23838, 3053686, 8218174
MAR04446 | 5,10-methylene-THF + 2 H+ + NADPH → 5-methyl-THF + NADP+ | cytosol | 1.5.1.20 | MTHFR | 7920641
MAR04448 | 5,10-methylene-THF + 2 H+ + NADH → 5-methyl-THF + NAD+ | cytosol | 1.5.1.20 | MTHFR | 1119805, 2383427
MAR08144 | 5,10-methenyl-THF + NADH ⇌ 5,10-methylene-THF + NAD+ | cytosol | 1.5.1.5 | MTHFD1 | -
MAR04333 | dihydrofolate + H+ + NADPH ⇌ NADP+ + THF | cytosol | 1.5.1.3 | DHFR2 or DHFR | 15153070, 16171773, 1631094, 6882460, 962851
MAR04338 | ATP + formate + THF → 10-formyl-THF + ADP + Pi | cytosol | 3.5.4.9, 6.3.4.3 | MTHFD1 | 12024029, 16171773, 3053686
MAR04336 | 10-formyl-THF + H2O + NADP+ → CO2 + H+ + NADPH + THF | cytosol | 1.5.1.6 | ALDH1L2 or ALDH1L1 | 10204077, 12065246, 2733692, 3196754 Closed in the default model.
MAR08108 | 4 ATP + 4 glutamate + THF → 4 ADP + 4 H+ + pentaglutamyl-folate(THF) + 4 Pi | cytosol | 6.3.2.17 | FPGS | -
MAR08109 | ATP + glutamate + pentaglutamyl-folate(THF) → ADP + H+ + hexaglutamyl-folate(THF) + Pi | cytosol | 6.3.2.17 | FPGS | -
MAR08110 | ATP + glutamate + hexaglutamyl-folate(THF) → ADP + H+ + heptaglutamyl-folate(THF) + Pi | cytosol | 6.3.2.17 | FPGS | -
MAR04503 | 10-formyl-THF + H+ ⇌ 5,10-methenyl-THF + H2O | cytosol | 3.5.4.9 | MTHFD1 | 12937168, 16171773, 3053686
MAR03929 | 5,10-methenyl-THF + NH3 → 5-formiminotetrahydrofolate + H+ | cytosol | 4.3.1.4 | FTCD | 10673422, 10773664, 14697341, 15272307, 7050870 Closed in the default model.
MAR07908 | 10-formyl-THF + 4 ATP + 4 glutamate → 10-formyl-THF-glu(5) + 4 ADP + 4 H+ + 4 Pi | cytosol | 6.3.2.17 | FPGS | -
MAR07910 | 10-formyl-THF-glu(5) + ATP + glutamate → 10-formyl-THF-glu(6) + ADP + H+ + Pi | cytosol | 6.3.2.17 | FPGS | -
MAR07912 | 10-formyl-THF-glu(6) + ATP + glutamate → 10-formyl-THF-glu(7) + ADP + H+ + Pi | cytosol | 6.3.2.17 | FPGS | -
MAR04655 | folate + NADPH ⇌ dihydrofolate + NADP+ | cytosol | 1.5.1.3 | DHFR2 or DHFR | 15153070, 16171773, 1631094, 4396284, 6882460, 962851
MAR08105 | 4 ATP + dihydrofolate + 4 glutamate → 4 ADP + 4 H+ + pentaglutamyl-folate(DHF) + 4 Pi | cytosol | 6.3.2.17 | FPGS | -
MAR08106 | ATP + glutamate + pentaglutamyl-folate(DHF) → ADP + H+ + hexaglutamyl-folate(DHF) + Pi | cytosol | 6.3.2.17 | FPGS | -
MAR08107 | ATP + glutamate + hexaglutamyl-folate(DHF) → ADP + H+ + heptaglutamyl-folate(DHF) + Pi | cytosol | 6.3.2.17 | FPGS | -
MAR04656 | folate + NADPH → dihydrofolate + NADP+ | mitochondria | 1.5.1.3 | DHFR2 or DHFR | 15153070, 16171773, 1631094, 4396284, 6882460, 962851
MAR04335 | dihydrofolate + H+ + NADPH ⇌ NADP+ + THF | mitochondria | 1.5.1.3 | DHFR2 or DHFR | 15153070, 16171773, 1631094, 6882460, 962851
MAR03923 | glycine + NAD+ + THF → 5,10-methylene-THF + CO2 + H+ + NADH + NH3 | mitochondria | 1.8.1.4, 2.1.2.10 | DLD and GCSH and AMT and GLDC | 7916605
MAR04440 | 5,10-methenyl-THF + NADH ⇌ 5,10-methylene-THF + NAD+ | mitochondria | 1.5.1.15 | MTHFD2 or MTHFD2L | 12024029, 1392622, 16171773, 3258307, 8218174
MAR04340 | ATP + formate + THF → 10-formyl-THF + ADP + Pi | mitochondria | 3.5.4.9, 6.3.4.3 | MTHFD2 or MTHFD1L or MTHFD2L | 12024029, 16171773, 3053686 Closed in the default model.
MAR04505 | 10-formyl-THF + H+ ⇌ 5,10-methenyl-THF + H2O | mitochondria | 3.5.4.9 | MTHFD2 or MTHFD1L or MTHFD2L | 12937168, 16171773, 3053686
MAR04444 | 5,10-methenyl-THF + NADPH → 5,10-methylene-THF + NADP+ | mitochondria | 1.5.1.5 | MTHFD2 or MTHFD1 or MTHFD1L | 12937168, 14597174, 15033905, 16171773, 23838, 3053686, 8218174 Closed in the default model.
MAR04665 | 5,10-methenyl-THF + H2O → 5-formyl-THF + H+ | mitochondria | 2.1.2.10 | DLD and GCSH and AMT and GLDC | 7916605
MAR04666 | 5-formyl-THF + ATP → 5,10-methenyl-THF + ADP + Pi | mitochondria | 6.3.3.2 | MTHFS | 12207015, 12764149, 8522195
MAR07909 | 10-formyl-THF + 4 ATP + 4 glutamate → 10-formyl-THF-glu(5) + 4 ADP + 4 H+ + 4 Pi | mitochondria | 6.3.2.17 | FPGS | -
MAR07911 | 10-formyl-THF-glu(5) + ATP + glutamate → 10-formyl-THF-glu(6) + ADP + H+ + Pi | mitochondria | 6.3.2.17 | FPGS | -
MAR07913 | 10-formyl-THF-glu(6) + ATP + glutamate → 10-formyl-THF-glu(7) + ADP + H+ + Pi | mitochondria | 6.3.2.17 | FPGS | -
MAR08115 | 4 ATP + 4 glutamate + THF → 4 ADP + 4 H+ + pentaglutamyl-folate(THF) + 4 Pi | mitochondria | 6.3.2.17 | FPGS | -
MAR08116 | ATP + glutamate + pentaglutamyl-folate(THF) → ADP + H+ + hexaglutamyl-folate(THF) + Pi | mitochondria | 6.3.2.17 | FPGS | -
MAR08117 | ATP + glutamate + hexaglutamyl-folate(THF) → ADP + H+ + heptaglutamyl-folate(THF) + Pi | mitochondria | 6.3.2.17 | FPGS | -
MAR08112 | 4 ATP + dihydrofolate + 4 glutamate → 4 ADP + 4 H+ + pentaglutamyl-folate(DHF) + 4 Pi | mitochondria | 6.3.2.17 | FPGS | -
MAR08113 | ATP + glutamate + pentaglutamyl-folate(DHF) → ADP + H+ + hexaglutamyl-folate(DHF) + Pi | mitochondria | 6.3.2.17 | FPGS | -
MAR08114 | ATP + glutamate + hexaglutamyl-folate(DHF) → ADP + H+ + heptaglutamyl-folate(DHF) + Pi | mitochondria | 6.3.2.17 | FPGS | -
MAR09726 | 5-formyl-THF + glutamate → H+ + THF + N-formyl-L-glutamate | cytosol | 2.1.2.5 | FTCD | - Closed in the default model.
MAR07922 | 10-formyl-THF-glu(7) + H2O → 10-formyl-THF-glu(6) + glutamate | extracellular | 3.4.19.9 | GGH | - Closed in the default model.
MAR07921 | 10-formyl-THF-glu(6) + H2O → 10-formyl-THF-glu(5) + glutamate | extracellular | 3.4.19.9 | GGH | - Closed in the default model.
MAR07920 | 10-formyl-THF-glu(5) + 4 H2O → 10-formyl-THF + 4 glutamate | extracellular | 3.4.19.9 | GGH | - Closed in the default model.
MAR07925 | 10-formyl-THF-glu(7) + H2O → 10-formyl-THF-glu(6) + glutamate | lysosome | 3.4.19.9 | GGH | -
MAR07919 | 10-formyl-THF-glu(6) + H2O → 10-formyl-THF-glu(5) + glutamate | lysosome | 3.4.19.9 | GGH | -
MAR07916 | 10-formyl-THF-glu(5) + 4 H2O → 10-formyl-THF + 4 glutamate | lysosome | 3.4.19.9 | GGH | -
MAR08139 | H2O + heptaglutamyl-folate(DHF) → glutamate + hexaglutamyl-folate(DHF) | extracellular | 3.4.19.9 | GGH | -
MAR08135 | H2O + hexaglutamyl-folate(DHF) → glutamate + pentaglutamyl-folate(DHF) | extracellular | 3.4.19.9 | GGH | - Closed in the default model.
MAR08129 | 4 H2O + pentaglutamyl-folate(DHF) → dihydrofolate + 4 glutamate | extracellular | 3.4.19.9 | GGH | -
MAR08140 | H2O + heptaglutamyl-folate(DHF) → glutamate + hexaglutamyl-folate(DHF) | lysosome | 3.4.19.9 | GGH | -
MAR08136 | H2O + hexaglutamyl-folate(DHF) → glutamate + pentaglutamyl-folate(DHF) | lysosome | 3.4.19.9 | GGH | -
MAR08130 | 4 H2O + pentaglutamyl-folate(DHF) → dihydrofolate + 4 glutamate | lysosome | 3.4.19.9 | GGH | -
MAR08141 | H2O + heptaglutamyl-folate(THF) → glutamate + hexaglutamyl-folate(THF) | extracellular | 3.4.19.9 | GGH | - Closed in the default model.
MAR08137 | H2O + hexaglutamyl-folate(THF) → glutamate + pentaglutamyl-folate(THF) | extracellular | 3.4.19.9 | GGH | - Closed in the default model.
MAR08132 | 4 H2O + pentaglutamyl-folate(THF) → 4 glutamate + THF | extracellular | 3.4.19.9 | GGH | - Closed in the default model.
MAR08142 | H2O + heptaglutamyl-folate(THF) → glutamate + hexaglutamyl-folate(THF) | lysosome | 3.4.19.9 | GGH | -
MAR08138 | H2O + hexaglutamyl-folate(THF) → glutamate + pentaglutamyl-folate(THF) | lysosome | 3.4.19.9 | GGH | -
MAR08133 | 4 H2O + pentaglutamyl-folate(THF) → 4 glutamate + THF | lysosome | 3.4.19.9 | GGH | -
MAR08143 | 5-formyl-THF + ATP → 5,10-methenyl-THF + ADP + Pi | cytosol | 6.3.3.2 | MTHFS | -
MAR08758 | formate + NAD+ → CO2 + NADH | cytosol | 1.5.1.6 | ALDH1L2 or ALDH1L1 | - Closed in the default model.

Subsystem: Folate metabolism